One subsystem of Model Exported from COBRA Toolbox (hongzhonglu/yeast_GEM_multi_omics_analysis), a genome-scale metabolic model of Saccharomyces cerevisiae S288C: 8 reactions and 7 genes.

reaction | equation | compartment | EC | gene rule | PMID
acetylglutamate kinase | ATP + N-acetyl-L-glutamate -> ADP + N-acetyl-L-gamma-glutamyl phosphate | cytoplasm | - | ARG56 [YER069W] | -
N-acetyl-g-glutamyl-phosphate reductase | H+ + N-acetyl-L-gamma-glutamyl phosphate + NADPH -> 2-acetamido-5-oxopentanoate + NADP(+) + phosphate | cytoplasm | - | ARG56 [YER069W] | -
acteylornithine transaminase | 2-acetamido-5-oxopentanoate + L-glutamate -> 2-oxoglutarate + N(2)-acetyl-L-ornithine | cytoplasm | - | ARG8 [YOL140W] | -
ornithine transacetylase | L-glutamate + N(2)-acetyl-L-ornithine -> N-acetyl-L-glutamate + ornithine | cytoplasm | - | ARG7 [YMR062C] | -
arginase | H2O + L-arginine -> ornithine + urea | cytoplasm | - | CAR1 [YPL111W] | -
ornithine carbamoyltransferase | carbamoyl phosphate + ornithine -> H+ + L-citrulline + phosphate | cytoplasm | - | ARG3 [YJL088W] | -
argininosuccinate synthase | ATP + L-aspartate + L-citrulline <-> (N(omega)-L-arginino)succinic acid + AMP + diphosphate + H+ | cytoplasm | - | ARG1 [YOL058W] | -
argininosuccinate lyase | (N(omega)-L-arginino)succinic acid <-> fumarate + L-arginine | cytoplasm | - | ARG4 [YHR018C] | -

Subsystem: Arginine biosynthesis